One subsystem of Model Exported from COBRA Toolbox (emilpaulitz/PCM), a genome-scale metabolic model of Arabidopsis thaliana: 38 reactions.

Boundary reactions, chloroplast, enters the system: Photon; Starch, X+5 glucose units; O2, oxygen.
Boundary reactions, cytosol, enters the system: Acetate; Adenosine 5-monophosphate; CO2, carbon dioxide; Coenzyme A; Cytidine triphosphate; Guanosine diphosphate; beta-D-glucose 6-phosphate; Guanosine triphosphate; H2O, water; Hydrosulfide; Nicotinamide adenine dinucleotide; Nitrite; D-Ribose; Sulfate; Uracil; (R)-N6-dihydrolipoyl-L-lysyl-(protein); S-Adenosylmethionine; [GP0101] PC(16:0/18:2(9Z,12Z)); [GP0101] PC(18:1(9Z)_18:2(9Z,12Z)); [GP0101] PC(18:2(9Z,12Z)/18:2(9Z,12Z)); H+, proton; Glutamate; tRNA(Glu); Magnesium_cation; Sucrose; Deoxycytidine; dCMP; 2-Oxosuccinamate; Methylglyoxal; Pyridoxal phosphate; 5-Methoxytryptamine; Serotonin.
Boundary reactions, cytosol, both ways: 2-Oxoglutaramate; 3-Aminopropanal; Choline.

Subsystem: import